TCA cycle II (plants) in an organism or community that the file does not name
Subsystem of Core_model_1_0_0_alpha (Subasree514/Flux_Simulations), a genome-scale metabolic model of an organism or community that the file does not name. It holds 23 reactions.

reaction | equation | compartment | EC | gene rule | PMID
ACONITATEDEHYDR_RXN_c: ACONITATEDEHYDR-RXN:Aconitate hydratase | Citrate <=> CIS-ACONITATE + H2O | cytoplasm | 4.2.1.3 | - | -
ACONITATEHYDR_RXN_c: ACONITATEHYDR-RXN:NIL | CIS-ACONITATE + H2O <=> THREO-DS-ISO-CITRATE | cytoplasm | 4.2.1.3 | - | -
ISOCITDEH_RXN_c: ISOCITDEH-RXN:Isocitrate dehydrogenase (NADP+) | NADP + THREO-DS-ISO-CITRATE <=> 2-KETOGLUTARATE + CARBON-DIOXIDE + NADPH | cytoplasm | 1.1.1.42 | - | -
ASPAMINOTRANS_RXN_c: ASPAMINOTRANS-RXN:Aspartate aminotransferase | 2-KETOGLUTARATE + L-ASPARTATE <=> L-Glutamate + OXALACETIC_ACID | cytoplasm | 2.6.1.1 | - | -
MALATE_DEH_RXN_c: MALATE-DEH-RXN:Malate dehydrogenase | L-Malate + NAD <=> NADH + OXALACETIC_ACID + H+ | cytoplasm | 1.1.1.37 | - | -
ASPAMINOTRANS_RXN_p: ASPAMINOTRANS-RXN:Aspartate aminotransferase | 2-KETOGLUTARATE + L-ASPARTATE <=> L-Glutamate + OXALACETIC_ACID | plastid | 2.6.1.1 | - | -
MALATE_DEH_RXN_p: MALATE-DEH-RXN:Malate dehydrogenase | L-Malate + NAD <=> NADH + OXALACETIC_ACID + H+ | plastid | 1.1.1.37 | - | -
FUMHYDR_RXN_c: FUMHYDR-RXN:Fumarate hydratase | Fumarate + H2O <=> L-Malate | cytoplasm | 4.2.1.2 | - | -
ISOCITDEH_RXN_x: ISOCITDEH-RXN:Isocitrate dehydrogenase (NADP+) | NADP + THREO-DS-ISO-CITRATE <=> 2-KETOGLUTARATE + CARBON-DIOXIDE + NADPH | peroxisome | 1.1.1.42 | - | -
ASPAMINOTRANS_RXN_x: ASPAMINOTRANS-RXN:Aspartate aminotransferase | 2-KETOGLUTARATE + L-ASPARTATE <=> L-Glutamate + OXALACETIC_ACID | peroxisome | 2.6.1.1 | - | -
CITSYN_RXN_x: CITSYN-RXN:Citrate (si)-synthase | ACETYL-COA + OXALACETIC_ACID + H2O => Citrate + CO-A + H+ | peroxisome | 2.3.3.1 | - | -
MALATE_DEH_RXN_x: MALATE-DEH-RXN:Malate dehydrogenase | L-Malate + NAD <=> NADH + OXALACETIC_ACID + H+ | peroxisome | 1.1.1.37 | - | -
PEPCARBOX_RXN_c: PEPCARBOX-RXN:Phosphoenolpyruvate carboxylase | H2CO3 + PHOSPHO-ENOL-PYRUVATE => OXALACETIC_ACID + Pi | cytoplasm | 4.1.1.31 | - | -
SUCCCOASYN_RXN_m: SUCCCOASYN-RXN:Succinate--CoA ligase (ADP-forming) | ADP + Pi + SUC-COA => ATP + CO-A + Succinate | mitochondrion | 6.2.1.5 | - | -
SUCCINATE_DEHYDROGENASE_UBIQUINONE_RXN_mc: SUCCINATE-DEHYDROGENASE-UBIQUINONE-RXN:Succinate dehydrogenase (ubiquinone) | Succinate [mitochondrion] + UBIQUINONE [mitochondrion innermembrane interacting with inter membrane space] => Fumarate [mitochondrion] + UBIQUINOL [mitochondrion innermembrane interacting with inter membrane space] | several | 1.3.5.1 | - | -
FUMHYDR_RXN_m: FUMHYDR-RXN:Fumarate hydratase | Fumarate + H2O <=> L-Malate | mitochondrion | 4.2.1.2 | - | -
MALATE_DEH_RXN_m: MALATE-DEH-RXN:Malate dehydrogenase | L-Malate + NAD <=> NADH + OXALACETIC_ACID + H+ | mitochondrion | 1.1.1.37 | - | -
ASPAMINOTRANS_RXN_m: ASPAMINOTRANS-RXN:Aspartate aminotransferase | 2-KETOGLUTARATE + L-ASPARTATE <=> L-Glutamate + OXALACETIC_ACID | mitochondrion | 2.6.1.1 | - | -
CITSYN_RXN_m: CITSYN-RXN:Citrate (si)-synthase | ACETYL-COA + OXALACETIC_ACID + H2O => Citrate + CO-A + H+ | mitochondrion | 2.3.3.1 | - | -
ACONITATEDEHYDR_RXN_m: ACONITATEDEHYDR-RXN:Aconitate hydratase | Citrate <=> CIS-ACONITATE + H2O | mitochondrion | 4.2.1.3 | - | -
ACONITATEHYDR_RXN_m: ACONITATEHYDR-RXN:NIL | CIS-ACONITATE + H2O <=> THREO-DS-ISO-CITRATE | mitochondrion | 4.2.1.3 | - | -
ISOCITDEH_RXN_m: ISOCITDEH-RXN:Isocitrate dehydrogenase (NADP+) | NADP + THREO-DS-ISO-CITRATE <=> 2-KETOGLUTARATE + CARBON-DIOXIDE + NADPH | mitochondrion | 1.1.1.42 | - | -
SUCCINATE_DEHYDROGENASE_UBIQUINONE_RXN_mi: SUCCINATE-DEHYDROGENASE-UBIQUINONE-RXN:Succinate dehydrogenase (ubiquinone) | Succinate [mitochondrion] + UBIQUINONE [mitochondrion innermembrane interacting with cristal space] => Fumarate [mitochondrion] + UBIQUINOL [mitochondrion innermembrane interacting with cristal space] | several | 1.3.5.1 | - | -